Cardiolipin Biosynthesis CL(i-12:0/13:0/i-17:0/22:0) (SMP0306321)

Organism: Mus musculus
Category: Metabolite Pathway / Metabolic

Summary
Cardiolipin (CL) is an important component of the inner mitochondrial membrane where it constitutes about 20% of the total lipid composition. It is essential for the optimal function of numerous enzymes that are involved in mitochondrial energy metabolism (Wikipedia). Cardiolipin biosynthesis occurs mainly in the mitochondria, but there also exists an alternative synthesis route for CDP-diacylglycerol that takes place in the endoplasmic reticulum. This second route may supplement this pathway. All membrane-localized enzymes are coloured dark green in the image. First, dihydroxyacetone phosphate (or glycerone phosphate) from glycolysis is used by the cytosolic enzyme glycerol-3-phosphate dehydrogenase [NAD(+)] to synthesize sn-glycerol 3-phosphate. Second, the mitochondrial outer membrane enzyme glycerol-3-phosphate acyltransferase esterifies an acyl-group to the sn-1 position of sn-glycerol 3-phosphate to form 1-acyl-sn-glycerol 3-phosphate (lysophosphatidic acid or LPA). Third, the enzyme 1-acyl-sn-glycerol-3-phosphate acyltransferase converts LPA into phosphatidic acid (PA or 1,2-diacyl-sn-glycerol 3-phosphate) by esterifying an acyl-group to the sn-2 position of the glycerol backbone. PA is then transferred to the inner mitochondrial membrane to continue cardiolipin synthesis. Fourth, magnesium-dependent phosphatidate cytidylyltransferase catalyzes the conversion of PA into CDP-diacylglycerol. Fifth, CDP-diacylglycerol--glycerol-3-phosphate 3-phosphatidyltransferase synthesizes phosphatidylglycerophosphate (PGP). Sixth, phosphatidylglycerophosphatase and protein-tyrosine phosphatase dephosphorylates PGP to form phosphatidylglycerol (PG). Last, cardiolipin synthase catalyzes the synthesis of cardiolipin by transferring a phosphatidyl group from a second CDP-diacylglycerol to PG. It requires a divalent metal cation cofactor.

Proteins
Glycerol-3-phosphate dehydrogenase [NAD(+)], cytoplasmic (Gpd1, P13707); Glycerol-3-phosphate dehydrogenase [NAD(+)], cytoplasmic (Gpd1, Q5DTS5); 1-Acyl-sn-glycerol-3-phosphate acyltransferase epsilon (Agpat5, Q9D1E8); 1-acyl-sn-glycerol-3-phosphate acyltransferase epsilon (Agpat5, Q8CGN6); Phosphatidate cytidylyltransferase 2 (Cds2, Q99L43); Phosphatidate cytidylyltransferase 2 (Cds2, Q6NSU1); CDP-diacylglycerol--glycerol-3-phosphate 3-phosphatidyltransferase, mitochondrial (Pgs1, Q8BHF7); CDP-diacylglycerol--glycerol-3-phosphate 3-phosphatidyltransferase, mitochondrial (Pgs1, Q8R4R7); Phosphatidylglycerophosphatase and protein-tyrosine phosphatase 1 (Ptpmt1, Q66GT5); Phosphatidylglycerophosphatase and protein-tyrosine phosphatase 1 (Ptpmt1, Q9D622); Glycerol-3-phosphate acyltransferase; Cardiolipin synthase

Genes in the diagram
Gpam, Crls1

Metabolites
Coenzyme A; Cytidine monophosphate; Cytidine triphosphate; Dihydroxyacetone phosphate; Glycerol 3-phosphate; Hydrogen Ion; Isododecanoyl-CoA; LysoPA(i-12:0/0:0); NAD; NADH; PG(16:0/16:0); Phosphate; Pyrophosphate; Tridecanoyl-CoA; Water

Reactions among these elements
1. Dihydroxyacetone phosphate + NADH => Glycerol 3-phosphate + NAD; catalyst: Glycerol-3-phosphate dehydrogenase [NAD(+)], cytoplasmic (Gpd1)
2. Isododecanoyl-CoA + Glycerol 3-phosphate => Coenzyme A + LysoPA(i-12:0/0:0); catalyst: Glycerol-3-phosphate acyltransferase

References
PMID 3027100, PMID 3755721, PMID 3015943, PMID 1721057, PMID 16682971, PMID 16141072